# Oxidative phosphorylation - Bacillus thuringiensis serovar thuringiensis IS5056
KEGG pathway btht00190
Organism: Bacillus thuringiensis serovar thuringiensis IS5056 (Prokaryotes > Bacteria > Bacilli > Bacillus)
Genes are placed on KEGG's reference pathway by orthology. The organism may not use every step.
Only part of this genome's gene assignments is listed here.
Class: Metabolism > Energy metabolism

Reactions
* Succinate + Quinone => Fumarate + Hydroquinone. Quinone + Succinate <=> Hydroquinone + Fumarate (R02164, EC 1.3.5.1). Catalysed by succinate dehydrogenase flavoprotein subunit: H175_ch4609; succinate dehydrogenase iron-sulfur subunit: H175_ch4608; succinate dehydrogenase cytochrome b subunit: H175_ch4610.
* Ubiquinone + NADH + H+ => Ubiquinol + NAD+. Ubiquinone + NADH + H+ + 4 H+ <=> Ubiquinol + NAD+ + 4 H+ (R11945, EC 7.1.1.2). Catalysed by NADH-quinone oxidoreductase subunit N: H175_ch5419.

Other genes on the map
* H175_ch5339: Cytochrome d ubiquinol oxidase subunit II [K00426; EC 7.1.1.7]
* H175_ch5440: ATP synthase A chain [K02108]
* H175_ch4011: Cytochrome c oxidase polypeptide I [K02274; EC 7.1.1.9]

Modules complete in this genome
* Cytochrome c oxidase, prokaryotes (M00155)
* F-type ATPase, prokaryotes and chloroplasts (M00157)
